A KEGG organism pathway
Organism: Rhizobiales bacterium NRL2 (Prokaryotes > Bacteria > Alphaproteobacteria > unclassified Rhizobiales) (part 2 of 2)
Projected from a reference pathway through KEGG orthologs, so not all of it need apply to this organism.

[Further reactions]
Acyl-carrier protein + Malonyl-CoA <=> Malonyl-[acyl-carrier protein]. Malonyl-CoA + Acyl-carrier protein <=> CoA + Malonyl-[acyl-carrier protein] (R01626, EC 2.3.1.39). Catalysed by [acyl-carrier-protein] S-malonyltransferase: TEF_18990.
Acetyl-CoA <=> Malonyl-CoA. ATP + Acetyl-CoA + HCO3- <=> ADP + Orthophosphate + Malonyl-CoA (R00742, EC 6.4.1.2). Catalysed by acetyl-CoA carboxylase, biotin carboxylase subunit: TEF_12385; acetyl-CoA carboxylase carboxyl transferase subunit alpha: TEF_21355; acetyl-CoA carboxylase carboxyl transferase subunit beta: TEF_05175; acetyl-CoA carboxylase biotin carboxyl carrier protein: TEF_12390, TEF_18495, TEF_20695.
Acetaldehyde <=> Acetate. Acetaldehyde + NAD+ + H2O <=> Acetate + NADH + H+ (R00710, EC 1.2.1.3). Catalysed by aldehyde dehydrogenase (NAD+): TEF_07425.
Acetate <=> Acetyl-CoA. ATP + Acetate + CoA <=> AMP + Diphosphate + Acetyl-CoA (R00235, EC 6.2.1.1). Catalysed by acetyl-CoA synthetase: TEF_01320, TEF_01590, TEF_09515.
Propanoyl-CoA + Acetyl-CoA <=> 2-Methylacetoacetyl-CoA. Propanoyl-CoA + Acetyl-CoA <=> CoA + 2-Methylacetoacetyl-CoA (R00927, EC 2.3.1.16). Catalysed by acetyl-CoA acyltransferase: TEF_05470, TEF_08495, TEF_00975.
Malonyl-CoA <=> Dodecanoyl-[acyl-carrier protein]. Malonyl-CoA + Acetyl-CoA <=> Dodecanoyl-[acyl-carrier protein] (R11671). Catalysed by 3-oxoacyl-[acyl-carrier protein] reductase: TEF_02330, TEF_04770, TEF_06955, TEF_09010, fabG (TEF_11940), TEF_17780, TEF_18995, TEF_19460; enoyl-[acyl-carrier protein] reductase I: TEF_08025, TEF_15820, TEF_17020; [acyl-carrier-protein] S-malonyltransferase: TEF_18990.
4-Hydroxybenzoyl-CoA <=> 4-Hydroxybenzoate. 4-Hydroxybenzoyl-CoA + H2O <=> 4-Hydroxybenzoate + CoA (R01301, EC 3.1.2.23). Catalysed by 4-hydroxybenzoyl-CoA thioesterase: TEF_11260.
L-Aspartate <=> Oxaloacetate. L-Aspartate + 2-Oxoglutarate <=> Oxaloacetate + L-Glutamate (R00355, EC 2.6.1.1). Catalysed by aspartate aminotransferase: TEF_07930.
Oxaloacetate <=> Phosphoenolpyruvate. ATP + Oxaloacetate <=> ADP + Phosphoenolpyruvate + CO2 (R00341, EC 4.1.1.49). Catalysed by phosphoenolpyruvate carboxykinase (ATP): TEF_04300.
Pyruvate <=> Phosphoenolpyruvate. ATP + Pyruvate <=> ADP + Phosphoenolpyruvate (R00200, EC 2.7.1.40). Catalysed by pyruvate kinase: TEF_18150.
Pyruvate <=> Acetyl-CoA. Pyruvate + CoA + NAD+ <=> Acetyl-CoA + CO2 + NADH + H+ (R00209, EC 1.2.1.104). Catalysed by pyruvate dehydrogenase E1 component subunit alpha: TEF_09650, TEF_13455; pyruvate dehydrogenase E1 component subunit beta: TEF_09655, TEF_13460; pyruvate dehydrogenase E1 component: TEF_09080; dihydrolipoyl dehydrogenase: TEF_09665, TEF_19580; pyruvate dehydrogenase E2 component (dihydrolipoyllysine-residue acetyltransferase): TEF_09660, TEF_13465.
Pyruvate <=> Acetyl-CoA. 2 Reduced ferredoxin + Acetyl-CoA + CO2 + 2 H+ <=> 2 Oxidized ferredoxin + Pyruvate + CoA (R01196, EC 1.2.7.11). Catalysed by 2-oxoglutarate/2-oxoacid ferredoxin oxidoreductase subunit alpha: TEF_16165; 2-oxoglutarate/2-oxoacid ferredoxin oxidoreductase subunit beta: TEF_16160.
4-Coumarate <=> 4-Hydroxystyrene. 4-Coumarate <=> 4-Hydroxystyrene + CO2 (R02952, EC 4.1.1.102). Catalysed by flavin prenyltransferase: TEF_02325.
3,4-Dihydroxy-L-phenylalanine <=> Dopamine. 3,4-Dihydroxy-L-phenylalanine <=> Dopamine + CO2 (R02080, EC 4.1.1.28). Catalysed by aromatic-L-amino-acid/L-tryptophan decarboxylase: TEF_10700.
L-Tyrosine <=> 3-(4-Hydroxyphenyl)pyruvate. L-Tyrosine + 2-Oxoglutarate <=> 3-(4-Hydroxyphenyl)pyruvate + L-Glutamate (R00734, EC 2.6.1.1, 2.6.1.9). Catalysed by aspartate aminotransferase: TEF_07930; histidinol-phosphate aminotransferase: TEF_02055.
L-Tyrosine <=> Tyramine. L-Tyrosine <=> Tyramine + CO2 (R00736, EC 4.1.1.28). Catalysed by aromatic-L-amino-acid/L-tryptophan decarboxylase: TEF_10700.
Dimethylallyl diphosphate <=> tRNA containing 6-isopentenyladenosine. Dimethylallyl diphosphate + tRNA adenine <=> Diphosphate + tRNA containing 6-isopentenyladenosine (R01122, EC 2.5.1.75). Catalysed by tRNA dimethylallyltransferase: TEF_01855.
Dimethylallyl diphosphate <=> 1-Hydroxy-2-methyl-2-butenyl 4-diphosphate. Dimethylallyl diphosphate + 2 Oxidized ferredoxin + H2O <=> 1-Hydroxy-2-methyl-2-butenyl 4-diphosphate + 2 Reduced ferredoxin + 2 H+ (R08210, EC 1.17.7.4). Catalysed by 4-hydroxy-3-methylbut-2-en-1-yl diphosphate reductase: TEF_09415.
Menaquinone <=> Menaquinol. Menaquinone + H+ + NADH <=> Menaquinol + NAD+ (R02964, EC 1.6.5.2). Catalysed by NAD(P)H dehydrogenase (quinone): TEF_10350.
Phenazine-1-carboxylate <=> 1-Hydroxyphenazine. Phenazine-1-carboxylate + NADH + Oxygen + H+ <=> 1-Hydroxyphenazine + NAD+ + CO2 + H2O (R11578, EC 1.14.13.218). Catalysed by 5-methylphenazine-1-carboxylate 1-monooxygenase: TEF_16205.
Phylloquinol <=> Phylloquinone. Phylloquinone + NADH + H+ <=> Phylloquinol + NAD+ (R03816, EC 1.6.5.2). Catalysed by NAD(P)H dehydrogenase (quinone): TEF_10350.
Diacetyl <=> (S)-Acetoin. Diacetyl + NADH + H+ <=> (S)-Acetoin + NAD+ (R09078, EC 1.1.1.304). Catalysed by meso-butanediol dehydrogenase / (S,S)-butanediol dehydrogenase / diacetyl reductase: TEF_04955, TEF_11220.
L-Valine <=> 3-Methyl-2-oxobutanoic acid. L-Valine + H2O + NAD+ <=> 3-Methyl-2-oxobutanoic acid + Ammonia + NADH + H+ (R01434, EC 1.4.1.9). Catalysed by leucine dehydrogenase: TEF_11635.
L-Isoleucine <=> (S)-3-Methyl-2-oxopentanoic acid. L-Isoleucine + NAD+ + H2O <=> (S)-3-Methyl-2-oxopentanoic acid + Ammonia + NADH + H+ (R02196, EC 1.4.1.9). Catalysed by leucine dehydrogenase: TEF_11635.
2-Oxoglutarate <=> Succinyl-CoA. 2 Reduced ferredoxin + Succinyl-CoA + CO2 + 2 H+ <=> 2 Oxidized ferredoxin + 2-Oxoglutarate + CoA (R01197, EC 1.2.7.11, 1.2.7.3). Catalysed by 2-oxoglutarate/2-oxoacid ferredoxin oxidoreductase subunit alpha: TEF_16165; 2-oxoglutarate/2-oxoacid ferredoxin oxidoreductase subunit beta: TEF_16160.
2-Oxoglutarate <=> Succinyl-CoA. 2-Oxoglutarate + CoA + NAD+ <=> Succinyl-CoA + CO2 + NADH + H+ (R08549, EC 1.2.1.105). Catalysed by 2-oxoglutarate dehydrogenase E1 component: TEF_19570; dihydrolipoyl dehydrogenase: TEF_09665, TEF_19580; 2-oxoglutarate dehydrogenase E2 component (dihydrolipoamide succinyltransferase): TEF_19575.
L-Glutamate <=> 2-Oxoglutarate. 2 L-Glutamate + NADP+ <=> L-Glutamine + 2-Oxoglutarate + NADPH + H+ (R00114, EC 1.4.1.13). Catalysed by glutamate synthase (NADPH) large chain: TEF_05020; glutamate synthase (NADPH) small chain: gltD (TEF_05025).
L-Glutamate <=> L-Glutamyl 5-phosphate. ATP + L-Glutamate <=> ADP + L-Glutamyl 5-phosphate (R00239, EC 2.7.2.11). Catalysed by glutamate 5-kinase: TEF_03375.
L-Glutamate <=> N-Acetyl-L-glutamate. Acetyl-CoA + L-Glutamate <=> CoA + N-Acetyl-L-glutamate (R00259, EC 2.3.1.1). Catalysed by glutamate N-acetyltransferase / amino-acid N-acetyltransferase: TEF_06705.
N-Acetyl-L-glutamate <=> N-Acetyl-L-glutamate 5-phosphate. ATP + N-Acetyl-L-glutamate <=> ADP + N-Acetyl-L-glutamate 5-phosphate (R02649, EC 2.7.2.8). Catalysed by acetylglutamate kinase: TEF_09970.
L-Glutamate + L-Aspartate 4-semialdehyde <=> 2-Oxoglutarate + L-2,4-Diaminobutanoate (R06977, EC 2.6.1.76). Catalysed by diaminobutyrate-2-oxoglutarate transaminase: TEF_14765.
Uroporphyrinogen I <=> Coproporphyrinogen I. Uroporphyrinogen I <=> Coproporphyrinogen I + 4 CO2 (R04972, EC 4.1.1.37). Catalysed by uroporphyrinogen decarboxylase: TEF_01055.
Heme <=> Heme O. Heme + H2O + trans,trans-Farnesyl diphosphate <=> Heme O + Diphosphate (R07411, EC 2.5.1.141). Catalysed by heme o synthase: TEF_01965.
Heme O <=> Heme A. Heme O + H2O + 2 Acceptor <=> Heme A + 2 Reduced acceptor (R07412, EC 1.17.99.9). Catalysed by heme a synthase: TEF_05755.
Heme <=> Biliverdin-IX-delta. Heme + 3 Reduced acceptor + 3 Oxygen <=> Biliverdin-IX-delta + CO + Fe2+ + 3 Acceptor + 3 H2O (R11816, EC 1.14.99.58). Catalysed by heme oxygenase (biliverdin-IX-beta and delta-forming): TEF_04295.
3-Phospho-D-glycerate <=> 3-Phospho-D-glyceroyl phosphate. ATP + 3-Phospho-D-glycerate <=> ADP + 3-Phospho-D-glyceroyl phosphate (R01512, EC 2.7.2.3). Catalysed by phosphoglycerate kinase: pgk (TEF_05665).
3-Phospho-D-glycerate <=> 3-Phosphonooxypyruvate. 3-Phospho-D-glycerate + NAD+ <=> 3-Phosphonooxypyruvate + NADH + H+ (R01513, EC 1.1.1.95). Catalysed by D-3-phosphoglycerate dehydrogenase / 2-oxoglutarate reductase: TEF_01460, TEF_10340.
L-Serine <=> Pyruvate. L-Serine <=> Pyruvate + Ammonia (R00220, EC 4.3.1.17, 4.3.1.19). Catalysed by L-serine dehydratase: TEF_17800; threonine dehydratase: TEF_00865, eutB (TEF_15095), TEF_16140.
L-Serine <=> O-Phospho-L-serine. O-Phospho-L-serine + H2O <=> L-Serine + Orthophosphate (R00582, EC 3.1.3.3). Catalysed by phosphoserine phosphatase: TEF_01850.
O-Phospho-L-serine <=> 3-Phosphonooxypyruvate. O-Phospho-L-serine + 2-Oxoglutarate <=> 3-Phosphonooxypyruvate + L-Glutamate (R04173, EC 2.6.1.52). Catalysed by phosphoserine aminotransferase: TEF_01465.
L-Serine <=> L-Cysteine. L-Serine + Hydrogen sulfide <=> L-Cysteine + H2O (R00891, EC 4.2.1.22). Catalysed by cystathionine beta-synthase: TEF_00860.
L-Serine <=> L-Cystathionine. L-Serine + L-Homocysteine <=> L-Cystathionine + H2O (R01290, EC 4.2.1.22). Catalysed by cystathionine beta-synthase: TEF_00860.
L-Cystathionine <=> L-Cysteine. L-Cystathionine + H2O <=> L-Cysteine + Ammonia + 2-Oxobutanoate (R01001, EC 4.4.1.1). Catalysed by cystathionine gamma-lyase: TEF_12275.
L-Cystathionine <=> L-Homocysteine. L-Cystathionine + H2O <=> L-Homocysteine + Ammonia + Pyruvate (R01286, EC 4.4.1.13). Catalysed by cysteine-S-conjugate beta-lyase: TEF_10890.
L-Homocysteine <=> L-Methionine. 5-Methyltetrahydrofolate + L-Homocysteine <=> Tetrahydrofolate + L-Methionine (R00946, EC 2.1.1.13). Catalysed by 5-methyltetrahydrofolate--homocysteine methyltransferase: TEF_13860, TEF_20175, TEF_21165.
2-(2'-Methylthio)ethylmalic acid <=> 3-(2'-Methylthio)ethylmalic acid (R08620, EC 4.2.1.170). Catalysed by 3-isopropylmalate/(R)-2-methylmalate dehydratase large subunit: TEF_08090.
2-Oxo-5-methylthiopentanoic acid <=> Homomethionine. 2-Oxo-5-methylthiopentanoic acid + L-Amino acid <=> Homomethionine + 2-Oxo acid (R08622, EC 2.6.1.-). Catalysed by branched-chain amino acid aminotransferase: TEF_05530, TEF_08115.
L-Homocysteine <=> L-Methionine. 5-Methyltetrahydropteroyltri-L-glutamate + L-Homocysteine <=> Tetrahydropteroyltri-L-glutamate + L-Methionine (R04405, EC 2.1.1.14). Catalysed by 5-methyltetrahydropteroyltriglutamate--homocysteine methyltransferase: TEF_09345, TEF_15365.
D-Glycerate <=> 2-Phospho-D-glycerate. D-Glycerate + ATP <=> 2-Phospho-D-glycerate + ADP (R08572, EC 2.7.1.165). Catalysed by glycerate 2-kinase: TEF_18155.
2-Phospho-D-glycerate <=> Phosphoenolpyruvate. 2-Phospho-D-glycerate <=> Phosphoenolpyruvate + H2O (R00658, EC 4.2.1.11). Catalysed by enolase 1/2/3: TEF_11295.
2-Phospho-D-glycerate <=> 3-Phospho-D-glycerate (R01518, EC 5.4.2.12). Catalysed by 2,3-bisphosphoglycerate-independent phosphoglycerate mutase: TEF_03405.
Ammonia <=> L-Glutamine. L-Glutamine + H2O <=> L-Glutamate + Ammonia (R00256, EC 3.5.1.2, 6.3.5.5). Catalysed by glutaminase: TEF_03490; carbamoyl-phosphate synthase large subunit: TEF_16360; carbamoyl-phosphate synthase small subunit: TEF_16365; phosphoribosylformylglycinamidine synthase subunit PurQ / glutaminase: TEF_00105.
L-Proline <=> (S)-1-Pyrroline-5-carboxylate. L-Proline + NAD+ <=> (S)-1-Pyrroline-5-carboxylate + NADH + H+ (R01248, EC 1.5.1.2). Catalysed by pyrroline-5-carboxylate reductase: TEF_19505.
L-Proline <=> (S)-1-Pyrroline-5-carboxylate. L-Proline + NADP+ <=> (S)-1-Pyrroline-5-carboxylate + NADPH + H+ (R01251, EC 1.5.1.2). Catalysed by pyrroline-5-carboxylate reductase: TEF_19505.
L-Proline <=> (S)-1-Pyrroline-5-carboxylate. L-Proline + Quinone <=> (S)-1-Pyrroline-5-carboxylate + Hydroquinone (R01253, EC 1.5.5.2). Catalysed by RHH-type transcriptional regulator, proline utilization regulon repressor / proline dehydrogenase / delta 1-pyrroline-5-carboxylate dehydrogenase: TEF_06175.
ATP + Glycerol <=> ADP + sn-Glycerol 3-phosphate (R00847, EC 2.7.1.30). Catalysed by glycerol kinase: TEF_10845.
Links D-Glyceraldehyde and D-Glycerate. D-Glyceraldehyde + NAD+ + H2O <=> D-Glycerate + NADH + H+ (R01752, EC 1.2.1.3). Catalysed by aldehyde dehydrogenase (NAD+): TEF_07425.
Links Triacylglycerol and 1,2-Diacyl-sn-glycerol. Triacylglycerol + H2O <=> 1,2-Diacyl-sn-glycerol + Fatty acid (R02250, EC 3.1.1.3). Catalysed by triacylglycerol lipase: TEF_20740.
Phosphatidylserine <=> Phosphatidylethanolamine. Phosphatidylserine <=> Phosphatidylethanolamine + CO2 (R02055, EC 4.1.1.65). Catalysed by phosphatidylserine decarboxylase: TEF_07510.
Phosphatidate <=> CDP-diacylglycerol. CTP + Phosphatidate <=> Diphosphate + CDP-diacylglycerol (R01799, EC 2.7.7.41). Catalysed by phosphatidate cytidylyltransferase: TEF_10990.
Phosphatidate <=> 1-Acyl-sn-glycerol 3-phosphate. Phosphatidate + CoA <=> 1-Acyl-sn-glycerol 3-phosphate + Acyl-CoA (R02241, EC 2.3.1.51). Catalysed by 1-acyl-sn-glycerol-3-phosphate acyltransferase: TEF_09115.
ADP <=> ATP. ATP + NDP <=> ADP + Nucleoside triphosphate (R00331, EC 2.7.4.6). Catalysed by nucleoside-diphosphate kinase: TEF_19600.
L-Glutamate 5-semialdehyde <=> L-Glutamyl 5-phosphate. L-Glutamate 5-semialdehyde + Orthophosphate + NADP+ <=> L-Glutamyl 5-phosphate + NADPH + H+ (R03313, EC 1.2.1.41). Catalysed by glutamate-5-semialdehyde dehydrogenase: TEF_03380.
N-Acetyl-L-glutamate 5-semialdehyde <=> N-Acetyl-L-glutamate 5-phosphate. N-Acetyl-L-glutamate 5-semialdehyde + Orthophosphate + NADP+ <=> N-Acetyl-L-glutamate 5-phosphate + NADPH + H+ (R03443, EC 1.2.1.38). Catalysed by N-acetyl-gamma-glutamyl-phosphate reductase: TEF_20105.
L-Ornithine <=> Putrescine. L-Ornithine <=> Putrescine + CO2 (R00670, EC 4.1.1.17). Catalysed by ornithine decarboxylase: TEF_17560.
S-Adenosylmethioninamine + Putrescine <=> Spermidine. S-Adenosylmethioninamine + Putrescine <=> 5'-Methylthioadenosine + Spermidine (R01920, EC 2.5.1.16). Catalysed by spermidine synthase: TEF_17565.
sn-Glycerol 3-phosphate <=> Glycerone phosphate. sn-Glycerol 3-phosphate + NAD+ <=> Glycerone phosphate + NADH + H+ (R00842, EC 1.1.1.94). Catalysed by glycerol-3-phosphate dehydrogenase (NAD(P)+): TEF_06470.
sn-Glycerol 3-phosphate <=> Glycerone phosphate. sn-Glycerol 3-phosphate + NADP+ <=> Glycerone phosphate + NADPH + H+ (R00844, EC 1.1.1.94). Catalysed by glycerol-3-phosphate dehydrogenase (NAD(P)+): TEF_06470.
sn-Glycerol 3-phosphate <=> Glycerone phosphate. sn-Glycerol 3-phosphate + FAD <=> Glycerone phosphate + FADH2 (R00848, EC 1.1.5.3). Catalysed by glycerol-3-phosphate dehydrogenase: TEF_10040, TEF_18440; glycerol-3-phosphate dehydrogenase subunit C: TEF_08050.
sn-Glycerol 3-phosphate <=> 1-Acyl-sn-glycerol 3-phosphate. Acyl phosphate + sn-Glycerol 3-phosphate <=> 1-Acyl-sn-glycerol 3-phosphate + Orthophosphate (R12241, EC 2.3.1.275). Catalysed by acyl phosphate:glycerol-3-phosphate acyltransferase: TEF_16995.
D-Ribulose 5-phosphate <=> D-Xylulose 5-phosphate (R01529, EC 5.1.3.1). Catalysed by ribulose-phosphate 3-epimerase: TEF_07075.
2-Polyprenyl-6-methoxyphenol <=> 2-Polyprenyl-6-methoxy-1,4-benzoquinone. 2-Polyprenyl-6-methoxyphenol + Oxygen <=> 2-Polyprenyl-6-methoxy-1,4-benzoquinone + H2O (R08773, EC 1.14.13.-). Catalysed by 2-octaprenyl-6-methoxyphenol hydroxylase: TEF_19335.
2-Polyprenyl-6-methoxy-1,4-benzoquinone <=> 2-Polyprenyl-3-methyl-6-methoxy-1,4-benzoquinone. 2-Polyprenyl-6-methoxy-1,4-benzoquinone + S-Adenosyl-L-methionine <=> 2-Polyprenyl-3-methyl-6-methoxy-1,4-benzoquinone + S-Adenosyl-L-homocysteine (R08774). Catalysed by demethylmenaquinone methyltransferase / 2-methoxy-6-polyprenyl-1,4-benzoquinol methylase: TEF_16505.
2-Polyprenyl-3-methyl-6-methoxy-1,4-benzoquinone <=> 2-Polyprenyl-3-methyl-5-hydroxy-6-methoxy-1,4-benzoquinone. 2-Polyprenyl-3-methyl-6-methoxy-1,4-benzoquinone + Reduced acceptor + Oxygen <=> 2-Polyprenyl-3-methyl-5-hydroxy-6-methoxy-1,4-benzoquinone + Acceptor + H2O (R08775, EC 1.14.13.-). Catalysed by 3-demethoxyubiquinol 3-hydroxylase: TEF_16595.
D-Fructose 1,6-bisphosphate <=> Glycerone phosphate + D-Glyceraldehyde 3-phosphate (R01068, EC 4.1.2.13). Catalysed by fructose-bisphosphate aldolase, class I: TEF_05660.
D-Glyceraldehyde 3-phosphate <=> Glycerone phosphate (R01015, EC 5.3.1.1). Catalysed by triosephosphate isomerase (TIM): TEF_11275.
D-Glyceraldehyde 3-phosphate <=> 3-Phospho-D-glyceroyl phosphate. D-Glyceraldehyde 3-phosphate + Orthophosphate + NAD+ <=> 3-Phospho-D-glyceroyl phosphate + NADH + H+ (R01061, EC 1.2.1.12, 1.2.1.59). Catalysed by glyceraldehyde 3-phosphate dehydrogenase (phosphorylating): TEF_05670; glyceraldehyde-3-phosphate dehydrogenase (NAD(P)+) (phosphorylating): TEF_02830.
D-Glyceraldehyde 3-phosphate <=> 3-Phospho-D-glyceroyl phosphate. D-Glyceraldehyde 3-phosphate + Orthophosphate + NADP+ <=> 3-Phospho-D-glyceroyl phosphate + NADPH + H+ (R01063, EC 1.2.1.59). Catalysed by glyceraldehyde-3-phosphate dehydrogenase (NAD(P)+) (phosphorylating): TEF_02830.
D-Glyceraldehyde 3-phosphate + D-Fructose 6-phosphate <=> D-Erythrose 4-phosphate + D-Xylulose 5-phosphate. D-Fructose 6-phosphate + D-Glyceraldehyde 3-phosphate <=> D-Erythrose 4-phosphate + D-Xylulose 5-phosphate (R01067, EC 2.2.1.1). Catalysed by transketolase: TEF_05675.
D-Glyceraldehyde 3-phosphate + Sedoheptulose 7-phosphate <=> D-Xylulose 5-phosphate + D-Ribose 5-phosphate. Sedoheptulose 7-phosphate + D-Glyceraldehyde 3-phosphate <=> D-Ribose 5-phosphate + D-Xylulose 5-phosphate (R01641, EC 2.2.1.1). Catalysed by transketolase: TEF_05675.
D-Ribose 5-phosphate <=> 5-Phospho-alpha-D-ribose 1-diphosphate. ATP + D-Ribose 5-phosphate <=> AMP + 5-Phospho-alpha-D-ribose 1-diphosphate (R01049, EC 2.7.6.1). Catalysed by ribose-phosphate pyrophosphokinase: TEF_02875, TEF_06830.
D-Ribose 5-phosphate <=> D-Ribulose 5-phosphate (R01056, EC 5.3.1.6). Catalysed by ribose 5-phosphate isomerase B: TEF_07735.
D-Glyceraldehyde 3-phosphate + Sedoheptulose 7-phosphate <=> D-Erythrose 4-phosphate + D-Fructose 6-phosphate. Sedoheptulose 7-phosphate + D-Glyceraldehyde 3-phosphate <=> D-Erythrose 4-phosphate + D-Fructose 6-phosphate (R08575, EC 2.2.1.2). Catalysed by transaldolase: TEF_21265.
D-Fructose 6-phosphate <=> D-Fructose 1,6-bisphosphate. D-Fructose 1,6-bisphosphate + H2O <=> D-Fructose 6-phosphate + Orthophosphate (R00762, EC 3.1.3.11). Catalysed by fructose-1,6-bisphosphatase II / sedoheptulose-1,7-bisphosphatase: TEF_12355.
L-2-Aminoadipate <=> 2-Oxoadipate. L-2-Aminoadipate + 2-Oxoglutarate <=> 2-Oxoadipate + L-Glutamate (R01939, EC 2.6.1.39). Catalysed by 2-aminoadipate transaminase: TEF_19275.
2-Oxoadipate <=> Glutaryl-CoA. 2-Oxoadipate + CoA + NAD+ <=> Glutaryl-CoA + CO2 + NADH + H+ (R01933, EC 1.2.1.-). Catalysed by dihydrolipoyl dehydrogenase: TEF_09665, TEF_19580; 2-oxoglutarate dehydrogenase E2 component (dihydrolipoamide succinyltransferase): TEF_19575.
Glutaryl-CoA <=> Crotonoyl-CoA. Glutaryl-CoA + Electron-transferring flavoprotein <=> Crotonoyl-CoA + Reduced electron-transferring flavoprotein + CO2 (R02488, EC 1.3.8.6). Catalysed by glutaryl-CoA dehydrogenase: TEF_05090.
Indole <=> L-Tryptophan. L-Serine + Indole <=> L-Tryptophan + H2O (R00674, EC 4.2.1.20). Catalysed by tryptophan synthase alpha chain: TEF_05180; tryptophan synthase beta chain: TEF_05185.
S-Adenosyl-L-methionine <=> S-Adenosylmethioninamine. S-Adenosyl-L-methionine + H+ <=> S-Adenosylmethioninamine + CO2 (R00178, EC 4.1.1.50). Catalysed by S-adenosylmethionine decarboxylase: TEF_17570.
Urea-1-carboxylate <=> CO2. Urea-1-carboxylate + H2O <=> 2 CO2 + 2 Ammonia (R00005, EC 3.5.1.54). Catalysed by allophanate hydrolase: TEF_15415.
Agmatine <=> Putrescine. Agmatine + H2O <=> Putrescine + Urea (R01157, EC 3.5.3.11). Catalysed by agmatinase: TEF_04100, TEF_15140.
Agmatine <=> N-Carbamoylputrescine. Agmatine + H2O <=> N-Carbamoylputrescine + Ammonia (R01416, EC 3.5.3.12). Catalysed by agmatine deiminase: TEF_13300.
Propanoyl-CoA <=> (S)-Methylmalonyl-CoA. ATP + Propanoyl-CoA + HCO3- <=> ADP + Orthophosphate + (S)-Methylmalonyl-CoA (R01859, EC 6.4.1.3). Catalysed by propionyl-CoA carboxylase alpha subunit: TEF_05555; propionyl-CoA carboxylase beta subunit: TEF_21095.
Prephenate <=> 3-(4-Hydroxyphenyl)pyruvate. Prephenate + NAD+ <=> 3-(4-Hydroxyphenyl)pyruvate + CO2 + NADH + H+ (R01728, EC 1.3.1.12). Catalysed by cyclohexadieny/prephenate dehydrogenase: TEF_02050.
Isocitrate <=> Oxalosuccinate. Isocitrate + NADP+ <=> Oxalosuccinate + NADPH + H+ (R01899, EC 1.1.1.42). Catalysed by isocitrate dehydrogenase: TEF_03485.
Oxalosuccinate <=> 2-Oxoglutarate. Oxalosuccinate <=> 2-Oxoglutarate + CO2 (R00268, EC 1.1.1.42). Catalysed by isocitrate dehydrogenase: TEF_03485.
(S)-Malate <=> Fumarate. (S)-Malate <=> Fumarate + H2O (R01082, EC 4.2.1.2). Catalysed by fumarate hydratase, class I: TEF_07455; fumarate hydratase, class II: TEF_12945.
alpha-D-Glucose 6-phosphate <=> beta-D-Glucose 6-phosphate (R02739, EC 5.3.1.9). Catalysed by glucose-6-phosphate isomerase: TEF_13685.
alpha-D-Glucose 6-phosphate <=> beta-D-Fructose 6-phosphate (R02740, EC 5.3.1.9). Catalysed by glucose-6-phosphate isomerase: TEF_13685.
alpha-D-Glucose 6-phosphate <=> D-Fructose 6-phosphate (R13199, EC 5.3.1.9). Catalysed by glucose-6-phosphate isomerase: TEF_13685.
D-Glucono-1,5-lactone <=> D-Gluconic acid. D-Glucono-1,5-lactone + H2O <=> D-Gluconic acid (R01519, EC 3.1.1.17). Catalysed by gluconolactonase: TEF_17940, TEF_18810.
D-Glucose 6-phosphate <=> D-Fructose 6-phosphate (R00771, EC 5.3.1.9). Catalysed by glucose-6-phosphate isomerase: TEF_13685.
1D-myo-Inositol 3-phosphate <=> myo-Inositol. 1D-myo-Inositol 3-phosphate + H2O <=> myo-Inositol + Orthophosphate (R01187, EC 3.1.3.25). Catalysed by myo-inositol-1(or 4)-monophosphatase: TEF_01925, TEF_19135.
L-Homoserine <=> O-Succinyl-L-homoserine. Succinyl-CoA + L-Homoserine <=> CoA + O-Succinyl-L-homoserine (R01777, EC 2.3.1.46). Catalysed by homoserine O-succinyltransferase/O-acetyltransferase: TEF_08360.
O-Succinyl-L-homoserine <=> Succinate + L-Cystathionine. O-Succinyl-L-homoserine + L-Cysteine <=> L-Cystathionine + Succinate (R03260, EC 2.5.1.48). Catalysed by cystathionine gamma-synthase: TEF_06360.
Succinate <=> Succinyl-CoA. ATP + Succinate + CoA <=> ADP + Orthophosphate + Succinyl-CoA (R00405, EC 6.2.1.5). Catalysed by succinyl-CoA synthetase alpha subunit: TEF_19565; succinyl-CoA synthetase beta subunit: TEF_19560.
Succinate <=> Fumarate. Quinone + Succinate <=> Hydroquinone + Fumarate (R02164, EC 1.3.5.1). Catalysed by succinate dehydrogenase flavoprotein subunit: TEF_20230; succinate dehydrogenase iron-sulfur subunit: TEF_20225; succinate dehydrogenase cytochrome b subunit: TEF_20240; succinate dehydrogenase membrane anchor subunit: TEF_20235.
L-Threonine <=> Glycine. L-Threonine <=> Glycine + Acetaldehyde (R00751, EC 4.1.2.48). Catalysed by threonine aldolase: TEF_19330.
L-Threonine <=> 2-Oxobutanoate. L-Threonine <=> 2-Oxobutanoate + Ammonia (R00996, EC 4.3.1.19). Catalysed by threonine dehydratase: TEF_00865, eutB, TEF_16140.
beta-Citronellol <=> (R)-(+)-Citronellal. beta-Citronellol + NAD+ <=> (R)-(+)-Citronellal + NADH + H+ (R10125, EC 1.1.1.-). Catalysed by citronellol/citronellal dehydrogenase: TEF_07390, TEF_09295.
Penicillin <=> 6-Aminopenicillanate. Penicillin + H2O <=> Carboxylate + 6-Aminopenicillanate (R02170, EC 3.5.1.11). Catalysed by penicillin G amidase: TEF_02770, TEF_09795, TEF_12285.
Fe-coproporphyrin III <=> Coproporphyrin III. Fe-coproporphyrin III + 2 H+ <=> Coproporphyrin III + Fe2+ (R11329, EC 4.99.1.9). Catalysed by protoporphyrin/coproporphyrin ferrochelatase: TEF_02375.
Aminofructose 6-phosphate <=> Iminoerythrose 4-phosphate. Aminofructose 6-phosphate + D-Ribose 5-phosphate <=> Iminoerythrose 4-phosphate + Sedoheptulose 7-phosphate (R06590, EC 2.2.1.1). Catalysed by transketolase: TEF_05675.
AMP <=> ADP. ATP + AMP <=> 2 ADP (R00127, EC 2.7.4.3). Catalysed by adenylate kinase: TEF_21720.
IMP <=> 1-(5'-Phosphoribosyl)-5-formamido-4-imidazolecarboxamide. IMP + H2O <=> 1-(5'-Phosphoribosyl)-5-formamido-4-imidazolecarboxamide (R01127, EC 3.5.4.10). Catalysed by phosphoribosylaminoimidazolecarboxamide formyltransferase / IMP cyclohydrolase: TEF_07065.
IMP <=> Xanthosine 5'-phosphate. IMP + NAD+ + H2O <=> Xanthosine 5'-phosphate + NADH + H+ (R01130, EC 1.1.1.205). Catalysed by IMP dehydrogenase: TEF_10310.
Xanthosine 5'-phosphate <=> Xanthosine. Xanthosine 5'-phosphate + H2O <=> Xanthosine + Orthophosphate (R02719, EC 3.1.3.5). Catalysed by 5'/3'-nucleotidase: TEF_07325.
Sulfate <=> Adenylyl sulfate. ATP + Sulfate <=> Diphosphate + Adenylyl sulfate (R00529, EC 2.7.7.4). Catalysed by bifunctional enzyme CysN/CysC: TEF_01220; sulfate adenylyltransferase subunit 2: TEF_01215.
L-Asparagine <=> L-Aspartate. ATP + L-Aspartate + L-Glutamine + H2O <=> AMP + Diphosphate + L-Asparagine + L-Glutamate (R00578, EC 6.3.5.4). Catalysed by asparagine synthase (glutamine-hydrolysing): TEF_05850, TEF_06235, TEF_08760, TEF_11370.
N-Acetylornithine <=> L-Ornithine. N-Acetylornithine + H2O <=> Acetate + L-Ornithine (R00669, EC 3.5.1.16). Catalysed by acetylornithine deacetylase: TEF_02335, TEF_07610, TEF_15105, TEF_18055.
Ethanol <=> Acetaldehyde. Ethanol + NAD+ <=> Acetaldehyde + NADH + H+ (R00754, EC 1.1.1.1). Catalysed by S-(hydroxymethyl)glutathione dehydrogenase / alcohol dehydrogenase: TEF_01790, TEF_06635; alcohol dehydrogenase, propanol-preferring: TEF_00540, TEF_08170, TEF_15150.
5-Phosphoribosylamine <=> 5-Phospho-alpha-D-ribose 1-diphosphate. 5-Phosphoribosylamine + Diphosphate + L-Glutamate <=> L-Glutamine + 5-Phospho-alpha-D-ribose 1-diphosphate + H2O (R01072, EC 2.4.2.14). Catalysed by amidophosphoribosyltransferase: TEF_10660.
L-Leucine <=> 4-Methyl-2-oxopentanoate. L-Leucine + H2O + NAD+ <=> 4-Methyl-2-oxopentanoate + Ammonia + NADH + H+ (R01088, EC 1.4.1.9). Catalysed by leucine dehydrogenase: TEF_11635.
L-Leucine <=> 4-Methyl-2-oxopentanoate. L-Leucine + 2-Oxoglutarate <=> 4-Methyl-2-oxopentanoate + L-Glutamate (R01090, EC 2.6.1.42). Catalysed by branched-chain amino acid aminotransferase: TEF_05530, TEF_08115.
Butanoyl-CoA <=> Crotonoyl-CoA. Butanoyl-CoA + FAD <=> FADH2 + Crotonoyl-CoA (R01175, EC 1.3.8.7). Catalysed by acyl-CoA dehydrogenase: TEF_01820, TEF_01945, TEF_04480, TEF_08165, TEF_09275, TEF_10030, TEF_13660, TEF_15525, TEF_18035, TEF_18540, TEF_20725, TEF_20770.
Phenyllactate <=> Phenylpyruvate. Phenyllactate + NAD+ <=> Phenylpyruvate + NADH + H+ (R01370, EC 1.1.1.237). Catalysed by hydroxycarboxylate dehydrogenase B: TEF_07945, TEF_09375.
Phenyllactate <=> Phenylpyruvate. Phenyllactate + NADP+ <=> Phenylpyruvate + NADPH + H+ (R01371, EC 1.1.1.237). Catalysed by hydroxycarboxylate dehydrogenase B: TEF_07945, TEF_09375.
Apo-[acyl-carrier protein] <=> Acyl-carrier protein. CoA + Apo-[acyl-carrier protein] <=> Adenosine 3',5'-bisphosphate + Acyl-carrier protein (R01625, EC 2.7.8.7). Catalysed by holo-[acyl-carrier protein] synthase: TEF_02545.
(S)-3-Hydroxybutanoyl-CoA <=> Acetoacetyl-CoA. (S)-3-Hydroxybutanoyl-CoA + NAD+ <=> Acetoacetyl-CoA + NADH + H+ (R01975, EC 1.1.1.35). Catalysed by 3-hydroxyacyl-CoA dehydrogenase / enoyl-CoA hydratase / 3-hydroxybutyryl-CoA epimerase: TEF_13440.
N-Acetylornithine <=> N-Acetyl-L-glutamate 5-semialdehyde. N-Acetylornithine + 2-Oxoglutarate <=> N-Acetyl-L-glutamate 5-semialdehyde + L-Glutamate (R02283, EC 2.6.1.11). Catalysed by acetylornithine/N-succinyldiaminopimelate aminotransferase: TEF_18015.
(R,R)-Butane-2,3-diol <=> (R)-Acetoin. (R,R)-Butane-2,3-diol + NAD+ <=> (R)-Acetoin + NADH + H+ (R02946, EC 1.1.1.4). Catalysed by (R,R)-butanediol dehydrogenase / meso-butanediol dehydrogenase / diacetyl reductase: TEF_14140; meso-butanediol dehydrogenase / (S,S)-butanediol dehydrogenase / diacetyl reductase: TEF_04955, TEF_11220.
(S)-3-Hydroxybutanoyl-CoA <=> Crotonoyl-CoA. (S)-3-Hydroxybutanoyl-CoA <=> Crotonoyl-CoA + H2O (R03026, EC 4.2.1.150, 4.2.1.17). Catalysed by enoyl-CoA hydratase: TEF_16520; short-chain-enoyl-CoA hydratase: TEF_05165, TEF_11245, TEF_13930, TEF_16745, TEF_18040, TEF_18145, TEF_19190, TEF_20760; 3-hydroxyacyl-CoA dehydrogenase / enoyl-CoA hydratase / 3-hydroxybutyryl-CoA epimerase: TEF_13440.
(S)-2-Methylbutanoyl-CoA <=> 2-Methylbut-2-enoyl-CoA. (S)-2-Methylbutanoyl-CoA + Acceptor <=> 2-Methylbut-2-enoyl-CoA + Reduced acceptor (R03172, EC 1.3.8.7). Catalysed by acyl-CoA dehydrogenase: TEF_01820, TEF_01945, TEF_04480, TEF_08165, TEF_09275, TEF_10030, TEF_13660, TEF_15525, TEF_18035, TEF_18540, TEF_20725, TEF_20770.
(R)-3-(4-Hydroxyphenyl)lactate <=> 3-(4-Hydroxyphenyl)pyruvate. (R)-3-(4-Hydroxyphenyl)lactate + NAD+ <=> 3-(4-Hydroxyphenyl)pyruvate + NADH + H+ (R03337, EC 1.1.1.237). Catalysed by hydroxycarboxylate dehydrogenase B: TEF_07945, TEF_09375.
(R)-3-(4-Hydroxyphenyl)lactate <=> 3-(4-Hydroxyphenyl)pyruvate. (R)-3-(4-Hydroxyphenyl)lactate + NADP+ <=> 3-(4-Hydroxyphenyl)pyruvate + NADPH + H+ (R03339, EC 1.1.1.237). Catalysed by hydroxycarboxylate dehydrogenase B: TEF_07945, TEF_09375.
(S,S)-Butane-2,3-diol <=> (S)-Acetoin. (S,S)-Butane-2,3-diol + NAD+ <=> (S)-Acetoin + NADH + H+ (R03707, EC 1.1.1.76). Catalysed by meso-butanediol dehydrogenase / (S,S)-butanediol dehydrogenase / diacetyl reductase: TEF_04955, TEF_11220.
5-Phosphoribosylamine <=> 5'-Phosphoribosylglycinamide. ATP + 5-Phosphoribosylamine + Glycine <=> ADP + Orthophosphate + 5'-Phosphoribosylglycinamide (R04144, EC 6.3.4.13). Catalysed by phosphoribosylamine---glycine ligase: TEF_10930.
5'-Phosphoribosylglycinamide <=> 5'-Phosphoribosyl-N-formylglycinamide. 10-Formyltetrahydrofolate + 5'-Phosphoribosylglycinamide <=> Tetrahydrofolate + 5'-Phosphoribosyl-N-formylglycinamide (R04325, EC 2.1.2.2). Catalysed by phosphoribosylglycinamide formyltransferase 1: TEF_17755.
5'-Phosphoribosyl-N-formylglycinamide <=> 2-(Formamido)-N1-(5'-phosphoribosyl)acetamidine. ATP + 5'-Phosphoribosyl-N-formylglycinamide + L-Glutamine + H2O <=> ADP + Orthophosphate + 2-(Formamido)-N1-(5'-phosphoribosyl)acetamidine + L-Glutamate (R04463, EC 6.3.5.3). Catalysed by phosphoribosylformylglycinamidine synthase subunit PurS: TEF_00100; phosphoribosylformylglycinamidine synthase subunit PurQ / glutaminase: TEF_00105; phosphoribosylformylglycinamidine synthase subunit PurL: TEF_00110.
2-(Formamido)-N1-(5'-phosphoribosyl)acetamidine <=> Aminoimidazole ribotide. ATP + 2-(Formamido)-N1-(5'-phosphoribosyl)acetamidine <=> ADP + Orthophosphate + Aminoimidazole ribotide (R04208, EC 6.3.3.1). Catalysed by phosphoribosylformylglycinamidine cyclo-ligase: TEF_17760.
Aminoimidazole ribotide <=> 5-Carboxyamino-1-(5-phospho-D-ribosyl)imidazole. ATP + Aminoimidazole ribotide + HCO3- <=> ADP + Orthophosphate + 5-Carboxyamino-1-(5-phospho-D-ribosyl)imidazole (R07404, EC 6.3.4.18). Catalysed by 5-(carboxyamino)imidazole ribonucleotide synthase: TEF_04920.
5-Carboxyamino-1-(5-phospho-D-ribosyl)imidazole <=> 1-(5-Phospho-D-ribosyl)-5-amino-4-imidazolecarboxylate (R07405, EC 5.4.99.18). Catalysed by 5-(carboxyamino)imidazole ribonucleotide mutase: TEF_04915.
1-(5-Phospho-D-ribosyl)-5-amino-4-imidazolecarboxylate <=> 1-(5'-Phosphoribosyl)-5-amino-4-(N-succinocarboxamide)-imidazole. ATP + 1-(5-Phospho-D-ribosyl)-5-amino-4-imidazolecarboxylate + L-Aspartate <=> ADP + Orthophosphate + 1-(5'-Phosphoribosyl)-5-amino-4-(N-succinocarboxamide)-imidazole (R04591, EC 6.3.2.6). Catalysed by phosphoribosylaminoimidazole-succinocarboxamide synthase: TEF_00095.
1-(5'-Phosphoribosyl)-5-amino-4-(N-succinocarboxamide)-imidazole <=> 1-(5'-Phosphoribosyl)-5-amino-4-imidazolecarboxamide. 1-(5'-Phosphoribosyl)-5-amino-4-(N-succinocarboxamide)-imidazole <=> Fumarate + 1-(5'-Phosphoribosyl)-5-amino-4-imidazolecarboxamide (R04559, EC 4.3.2.2). Catalysed by adenylosuccinate lyase: TEF_13990.
1-(5'-Phosphoribosyl)-5-amino-4-imidazolecarboxamide <=> 1-(5'-Phosphoribosyl)-5-formamido-4-imidazolecarboxamide. 10-Formyltetrahydrofolate + 1-(5'-Phosphoribosyl)-5-amino-4-imidazolecarboxamide <=> Tetrahydrofolate + 1-(5'-Phosphoribosyl)-5-formamido-4-imidazolecarboxamide (R04560, EC 2.1.2.3). Catalysed by phosphoribosylaminoimidazolecarboxamide formyltransferase / IMP cyclohydrolase: TEF_07065.
(2S,3S)-3-Hydroxy-2-methylbutanoyl-CoA <=> 2-Methylacetoacetyl-CoA. (2S,3S)-3-Hydroxy-2-methylbutanoyl-CoA + NAD+ <=> 2-Methylacetoacetyl-CoA + NADH + H+ (R04203, EC 1.1.1.35). Catalysed by 3-hydroxyacyl-CoA dehydrogenase / enoyl-CoA hydratase / 3-hydroxybutyryl-CoA epimerase: TEF_13440.
(2S,3S)-3-Hydroxy-2-methylbutanoyl-CoA <=> 2-Methylbut-2-enoyl-CoA. (2S,3S)-3-Hydroxy-2-methylbutanoyl-CoA <=> 2-Methylbut-2-enoyl-CoA + H2O (R04204, EC 4.2.1.17). Catalysed by enoyl-CoA hydratase: TEF_16520; 3-hydroxyacyl-CoA dehydrogenase / enoyl-CoA hydratase / 3-hydroxybutyryl-CoA epimerase: TEF_13440.
2-Octaprenyl-6-methoxy-1,4-benzoquinone <=> 2-Octaprenyl-3-methyl-6-methoxy-1,4-benzoquinone. 2-Octaprenyl-6-methoxy-1,4-benzoquinone + S-Adenosyl-L-methionine <=> 2-Octaprenyl-3-methyl-6-methoxy-1,4-benzoquinone + S-Adenosyl-L-homocysteine (R04990). Catalysed by demethylmenaquinone methyltransferase / 2-methoxy-6-polyprenyl-1,4-benzoquinol methylase: TEF_16505.
2-Octaprenyl-3-methyl-5-hydroxy-6-methoxy-1,4-benzoquinone <=> Ubiquinone-8. 2-Octaprenyl-3-methyl-5-hydroxy-6-methoxy-1,4-benzoquinone + S-Adenosyl-L-methionine <=> Ubiquinone-8 + S-Adenosyl-L-homocysteine (R05614, EC 2.1.1.64). Catalysed by 2-polyprenyl-6-hydroxyphenyl methylase / 3-demethylubiquinone-9 3-methyltransferase: TEF_17220.
Diplopterol <=> Squalene. Squalene + H2O <=> Diplopterol (R07323, EC 4.2.1.129). Catalysed by squalene-hopene/tetraprenyl-beta-curcumene cyclase: TEF_04810.
meso-2,3-Butanediol <=> (S)-Acetoin. meso-2,3-Butanediol + NAD+ <=> (S)-Acetoin + NADH + H+ (R10504, EC 1.1.1.-). Catalysed by (R,R)-butanediol dehydrogenase / meso-butanediol dehydrogenase / diacetyl reductase: TEF_14140.
meso-2,3-Butanediol <=> (R)-Acetoin. meso-2,3-Butanediol + NAD+ <=> (R)-Acetoin + NADH + H+ (R10505, EC 1.1.1.-). Catalysed by meso-butanediol dehydrogenase / (S,S)-butanediol dehydrogenase / diacetyl reductase: TEF_04955, TEF_11220.
UDP-glucose <=> D-Glucose 1-phosphate. UTP + D-Glucose 1-phosphate <=> Diphosphate + UDP-glucose (R00289, EC 2.7.7.9). Catalysed by UTP--glucose-1-phosphate uridylyltransferase: TEF_16290.
D-Fructose <=> D-Fructose 6-phosphate. ATP + D-Fructose <=> ADP + D-Fructose 6-phosphate (R00760, EC 2.7.1.4). Catalysed by fructokinase: TEF_07225.
Enzyme N6-(dihydrolipoyl)lysine + NAD+ <=> Enzyme N6-(lipoyl)lysine + NADH + H+ (R07618, EC 1.8.1.4). Catalysed by dihydrolipoyl dehydrogenase: TEF_09665, TEF_19580.

[Other genes on the map]
TEF_03435: pyruvate, phosphate dikinase [K01006; EC 2.7.9.1]
TEF_10770: phosphate acyltransferase [K03621; EC 2.3.1.274]

The pathway described above: Biosynthesis of secondary metabolites - Rhizobiales bacterium NRL2
KEGG pathway rbm01110

[Modules complete in this genome]
Valine/isoleucine biosynthesis, pyruvate => valine / 2-oxobutanoate => isoleucine (M00019)
Cysteine biosynthesis, serine => cysteine (M00021)
Shikimate pathway, phosphoenolpyruvate + erythrose-4P => chorismate (M00022)
Tryptophan biosynthesis, chorismate => tryptophan (M00023)
Histidine biosynthesis, PRPP => histidine (M00026)
Threonine biosynthesis, aspartate => homoserine => threonine (M00018)
Leucine biosynthesis, 2-oxoisovalerate => 2-oxoisocaproate (M00432)
dTDP-L-Rha biosynthesis, Glc-1P => dTDP-L-Rha (M00793)
